# Biosynthesis of secondary metabolites - Escherichia coli DH1 (part 2 of 3)
KEGG pathway edj01110
Organism: Escherichia coli DH1 (Prokaryotes > Bacteria > Enterobacteria > Escherichia)
Derived from the reference map by orthology, which does not show that the pathway is active here.

## Pantothenate biosynthesis, valine/L-aspartate => pantothenate (module M00119, complete in this genome)
5) (R)-Pantoate + beta-Alanine <=> Pantothenate. ATP + (R)-Pantoate + beta-Alanine <=> AMP + Diphosphate + Pantothenate (R02473, EC 6.3.2.1). Catalysed by pantoate--beta-alanine ligase: panC (ECDH1ME8569_0127).

## Leucine biosynthesis, 2-oxoisovalerate => 2-oxoisocaproate (module M00432, complete in this genome)
1) 3-Methyl-2-oxobutanoic acid + Acetyl-CoA <=> alpha-Isopropylmalate. alpha-Isopropylmalate + CoA <=> Acetyl-CoA + 3-Methyl-2-oxobutanoic acid + H2O (R01213, EC 2.3.3.13). Catalysed by 2-isopropylmalate synthase: leuA (ECDH1ME8569_0072).
2) alpha-Isopropylmalate <=> (2R,3S)-3-Isopropylmalate. alpha-Isopropylmalate <=> 2-Isopropylmaleate + H2O (R03968, EC 4.2.1.33). Catalysed by 3-isopropylmalate/(R)-2-methylmalate dehydratase large subunit: leuC (ECDH1ME8569_0070); 3-isopropylmalate/(R)-2-methylmalate dehydratase small subunit: leuD (ECDH1ME8569_0069). Then: (2R,3S)-3-Isopropylmalate <=> 2-Isopropylmaleate + H2O (R04001, EC 4.2.1.33). Catalysed by 3-isopropylmalate/(R)-2-methylmalate dehydratase large subunit: leuC; 3-isopropylmalate/(R)-2-methylmalate dehydratase small subunit: leuD.
3) (2R,3S)-3-Isopropylmalate => 4-Methyl-2-oxopentanoate. (2R,3S)-3-Isopropylmalate + NAD+ <=> (2S)-2-Isopropyl-3-oxosuccinate + NADH + H+ (R04426, EC 1.1.1.85). Catalysed by 3-isopropylmalate dehydrogenase: leuB (ECDH1ME8569_0071). Then: 4-Methyl-2-oxopentanoate + CO2 <=> (2S)-2-Isopropyl-3-oxosuccinate (R01652). Non-enzymatic.

## dTDP-L-Rha biosynthesis, Glc-1P => dTDP-L-Rha (module M00793, complete in this genome)
1) D-Glucose 1-phosphate <=> dTDP-glucose. dTTP + D-Glucose 1-phosphate <=> Diphosphate + dTDP-glucose (R02328, EC 2.7.7.24). Catalysed by glucose-1-phosphate thymidylyltransferase: rfbA (ECDH1ME8569_1976), rffH (ECDH1ME8569_3671).
2) dTDP-glucose <=> dTDP-4-oxo-6-deoxy-D-glucose. dTDP-glucose <=> dTDP-4-oxo-6-deoxy-D-glucose + H2O (R06513, EC 4.2.1.46). Catalysed by dTDP-glucose 4,6-dehydratase: rfbB (ECDH1ME8569_1978), rffG (ECDH1ME8569_3670).
3) dTDP-4-oxo-6-deoxy-D-glucose <=> dTDP-4-dehydro-beta-L-rhamnose (R06514, EC 5.1.3.13). Catalysed by dTDP-4-dehydrorhamnose 3,5-epimerase: rfbC (ECDH1ME8569_1975).
4) dTDP-4-dehydro-beta-L-rhamnose <=> dTDP-L-rhamnose. dTDP-L-rhamnose + NADP+ <=> dTDP-4-dehydro-beta-L-rhamnose + NADPH + H+ (R02777, EC 1.1.1.133). Catalysed by dTDP-4-dehydrorhamnose reductase: rfbD (ECDH1ME8569_1977).

## Phenylalanine biosynthesis, chorismate => phenylpyruvate => phenylalanine (module M00024, complete in this genome)
1) Chorismate <=> Prephenate (R01715, EC 5.4.99.5). Catalysed by chorismate mutase / prephenate dehydratase: pheA (ECDH1ME8569_2520); chorismate mutase / prephenate dehydrogenase: tyrA (ECDH1ME8569_2521).
2) Prephenate <=> Phenylpyruvate. Prephenate <=> Phenylpyruvate + H2O + CO2 (R01373, EC 4.2.1.51). Catalysed by chorismate mutase / prephenate dehydratase: pheA.
3) Phenylpyruvate <=> L-Phenylalanine. L-Phenylalanine + 2-Oxoglutarate <=> Phenylpyruvate + L-Glutamate (R00694, EC 2.6.1.1, 2.6.1.57, 2.6.1.9). Catalysed by aspartate aminotransferase: aspC (ECDH1ME8569_0879); histidinol-phosphate aminotransferase: hisC; aromatic-amino-acid transaminase: tyrB (ECDH1ME8569_3911).

## Cysteine biosynthesis, serine => cysteine (module M00021, complete in this genome)
1) L-Serine <=> O-Acetyl-L-serine. L-Serine + Acetyl-CoA <=> O-Acetyl-L-serine + CoA (R00586, EC 2.3.1.30). Catalysed by serine O-acetyltransferase: cysE (ECDH1ME8569_3492).
2) O-Acetyl-L-serine + Hydrogen sulfide <=> L-Cysteine. O-Acetyl-L-serine + Hydrogen sulfide <=> L-Cysteine + Acetate (R00897, EC 2.5.1.47). Catalysed by cysteine synthase: cysK (ECDH1ME8569_2348).

## C10-C20 isoprenoid biosynthesis, bacteria (module M00364, complete in this genome)
1) Dimethylallyl diphosphate + Isopentenyl diphosphate <=> Geranyl diphosphate. Dimethylallyl diphosphate + Isopentenyl diphosphate <=> Diphosphate + Geranyl diphosphate (R01658, EC 2.5.1.1). Catalysed by farnesyl diphosphate synthase: ispA (ECDH1ME8569_0406).
2) Geranyl diphosphate + Isopentenyl diphosphate <=> trans,trans-Farnesyl diphosphate. Geranyl diphosphate + Isopentenyl diphosphate <=> Diphosphate + trans,trans-Farnesyl diphosphate (R02003, EC 2.5.1.10). Catalysed by farnesyl diphosphate synthase: ispA.
3) trans,trans-Farnesyl diphosphate + Isopentenyl diphosphate <=> Geranylgeranyl diphosphate. Reaction R02061. No gene is listed for this step.

## Lysine biosynthesis, DAP aminotransferase pathway, aspartate => lysine (module M00527, partly present)
1) L-Aspartate <=> 4-Phospho-L-aspartate. Reaction R00480 (lysC, thrA, metL), as in step 1 of module M00018.
2) 4-Phospho-L-aspartate <=> L-Aspartate 4-semialdehyde. Reaction R02291 (asd), as in step 2 of module M00018.
3) L-Aspartate 4-semialdehyde <=> (2S,4S)-4-Hydroxy-2,3,4,5-tetrahydrodipicolinate. L-Aspartate 4-semialdehyde + Pyruvate <=> (2S,4S)-4-Hydroxy-2,3,4,5-tetrahydrodipicolinate + H2O (R10147, EC 4.3.3.7). Catalysed by 4-hydroxy-tetrahydrodipicolinate synthase: dapA (ECDH1ME8569_2404).
4) (2S,4S)-4-Hydroxy-2,3,4,5-tetrahydrodipicolinate <=> 2,3,4,5-Tetrahydrodipicolinate. 2,3,4,5-Tetrahydrodipicolinate + NAD+ + H2O <=> (2S,4S)-4-Hydroxy-2,3,4,5-tetrahydrodipicolinate + NADH + H+ (R04198, EC 1.17.1.8). Catalysed by 4-hydroxy-tetrahydrodipicolinate reductase: dapB (ECDH1ME8569_0028). Alternatively: 2,3,4,5-Tetrahydrodipicolinate + NADP+ + H2O <=> (2S,4S)-4-Hydroxy-2,3,4,5-tetrahydrodipicolinate + NADPH + H+ (R04199, EC 1.17.1.8). Catalysed by 4-hydroxy-tetrahydrodipicolinate reductase: dapB.
5) 2,3,4,5-Tetrahydrodipicolinate <=> LL-2,6-Diaminoheptanedioate. Reaction R07613. No gene is listed for this step.
6) LL-2,6-Diaminoheptanedioate <=> meso-2,6-Diaminoheptanedioate (R02735, EC 5.1.1.7). Catalysed by diaminopimelate epimerase: dapF (ECDH1ME8569_3689).
7) meso-2,6-Diaminoheptanedioate <=> L-Lysine. meso-2,6-Diaminoheptanedioate <=> L-Lysine + CO2 (R00451, EC 4.1.1.20). Catalysed by diaminopimelate decarboxylase: lysA (ECDH1ME8569_2745).

## Ornithine-ammonia cycle (module M00978, partly present)
1) Ammonia <=> L-Glutamine. ATP + L-Glutamate + Ammonia <=> ADP + Orthophosphate + L-Glutamine (R00253, EC 6.3.1.2). Catalysed by glutamine synthetase: glnA (ECDH1ME8569_3741).
2) L-Glutamine <=> Carbamoyl phosphate. 2 ATP + L-Glutamine + HCO3- + H2O <=> 2 ADP + Orthophosphate + L-Glutamate + Carbamoyl phosphate (R00575, EC 6.3.5.5). Catalysed by carbamoyl-phosphate synthase large subunit: carB (ECDH1ME8569_0031); carbamoyl-phosphate synthase small subunit: carA (ECDH1ME8569_0030).
3) Carbamoyl phosphate <=> L-Citrulline. Carbamoyl phosphate + L-Ornithine <=> Orthophosphate + L-Citrulline (R01398, EC 2.1.3.3). Catalysed by ornithine carbamoyltransferase: argF (ECDH1ME8569_0261), argI (ECDH1ME8569_4108).
4) L-Citrulline <=> N-(L-Arginino)succinate. ATP + L-Citrulline + L-Aspartate <=> AMP + Diphosphate + N-(L-Arginino)succinate (R01954, EC 6.3.4.5). Catalysed by argininosuccinate synthase: argG (ECDH1ME8569_3062).
5) N-(L-Arginino)succinate <=> L-Arginine. N-(L-Arginino)succinate <=> Fumarate + L-Arginine (R01086, EC 4.3.2.1). Catalysed by argininosuccinate lyase: argH (ECDH1ME8569_3828).
6) L-Arginine <=> CO2 + Ammonia. Reaction R13308. No gene is listed for this step.

## Trehalose biosynthesis, D-glucose-1P => trehalose (module M00565, partly present)
1) D-Glucose 1-phosphate <=> ADP-glucose. ATP + D-Glucose 1-phosphate <=> Diphosphate + ADP-glucose (R00948, EC 2.7.7.27). Catalysed by glucose-1-phosphate adenylyltransferase: glgC (ECDH1ME8569_3308).
2) ADP-glucose <=> Amylose. ADP-glucose + Amylose <=> ADP + Amylose (R02421, EC 2.4.1.21). Catalysed by starch synthase: glgA (ECDH1ME8569_3307).
3) Amylose <=> Starch (R02110, EC 2.4.1.18). Catalysed by 1,4-alpha-glucan branching enzyme: glgB (ECDH1ME8569_3310).
4) Starch <=> Maltodextrin. Reaction R11261. No gene is listed for this step.
5) Maltodextrin <=> 1-alpha-D-[(1->4)-alpha-D-Glucosyl](n-1)-alpha-D-glucopyranoside. Reaction R01824. No gene is listed for this step.
6) 1-alpha-D-[(1->4)-alpha-D-Glucosyl](n-1)-alpha-D-glucopyranoside <=> alpha,alpha-Trehalose. Reaction R11256. No gene is listed for this step.

## Further reactions
  3-Oxo-OPC8-CoA <=> OPC6-CoA. OPC6-CoA + Acetyl-CoA <=> CoA + 3-Oxo-OPC8-CoA (R07891, EC 2.3.1.16). Catalysed by acetyl-CoA acyltransferase: fadI (ECDH1ME8569_2280), fadA (ECDH1ME8569_3722).
  3-Oxo-OPC6-CoA <=> OPC4-CoA. OPC4-CoA + Acetyl-CoA <=> CoA + 3-Oxo-OPC6-CoA (R07895, EC 2.3.1.16). Catalysed by acetyl-CoA acyltransferase: fadI, fadA.
  3-Oxo-OPC4-CoA <=> (+)-7-Isojasmonic acid CoA. (+)-7-Isojasmonic acid CoA + Acetyl-CoA <=> CoA + 3-Oxo-OPC4-CoA (R07899, EC 2.3.1.16). Catalysed by acetyl-CoA acyltransferase: fadI, fadA.
  Acetyl-CoA <=> Acetoacetyl-CoA. 2 Acetyl-CoA <=> CoA + Acetoacetyl-CoA (R00238, EC 2.3.1.16, 2.3.1.9). Catalysed by acetyl-CoA C-acetyltransferase: atoB (ECDH1ME8569_2159), yqeF (ECDH1ME8569_2751); acetyl-CoA acyltransferase: fadI, fadA.
  trans-Anhydromevalonate 5-phosphate <=> Isopentenyl phosphate. trans-Anhydromevalonate 5-phosphate <=> Isopentenyl phosphate + CO2 (R12895, EC 4.1.1.126). Catalysed by flavin prenyltransferase: ubiX.
  2-Phosphoglycolate <=> Glycolate. 2-Phosphoglycolate + H2O <=> Glycolate + Orthophosphate (R01334, EC 3.1.3.18). Catalysed by phosphoglycolate phosphatase: gph (ECDH1ME8569_3264).
  Glycolate + Oxygen <=> Glyoxylate + Hydrogen peroxide (R00475, EC 1.1.3.15). Catalysed by glycolate dehydrogenase FAD-linked subunit: glcD (ECDH1ME8569_2879); glycolate dehydrogenase FAD-binding subunit: glcE (ECDH1ME8569_2878); glycolate dehydrogenase iron-sulfur subunit: glcF (ECDH1ME8569_2877).
  Hydrogen peroxide <=> Oxygen. 2 Hydrogen peroxide <=> Oxygen + 2 H2O (R00009, EC 1.11.1.6). Catalysed by catalase: katE (ECDH1ME8569_1676).
  Glycine <=> L-Serine. 5,10-Methylenetetrahydrofolate + Glycine + H2O <=> Tetrahydrofolate + L-Serine (R00945, EC 2.1.2.1). Catalysed by glycine hydroxymethyltransferase: glyA (ECDH1ME8569_2478).
  Hydroxypyruvate <=> D-Glycerate. D-Glycerate + NAD+ <=> Hydroxypyruvate + NADH + H+ (R01388, EC 1.1.1.81). Catalysed by glyoxylate/hydroxypyruvate/2-ketogluconate reductase: ghrB (ECDH1ME8569_3432).
  Hydroxypyruvate <=> D-Glycerate. D-Glycerate + NADP+ <=> Hydroxypyruvate + NADPH + H+ (R01392, EC 1.1.1.79, 1.1.1.81). Catalysed by glyoxylate/hydroxypyruvate/2-ketogluconate reductase: ghrB.
  Glycine <=> Ammonia. Glycine + Tetrahydrofolate + NAD+ <=> 5,10-Methylenetetrahydrofolate + Ammonia + CO2 + NADH + H+ (R01221, EC 1.4.1.27). Catalysed by glycine cleavage system P protein (glycine dehydrogenase): gcvP (ECDH1ME8569_2805); dihydrolipoyl dehydrogenase: lpd (ECDH1ME8569_0110); glycine cleavage system T protein (aminomethyltransferase): gcvT (ECDH1ME8569_2807); glycine cleavage system H protein: gcvH (ECDH1ME8569_2806).
  3,4-Dihydroxy-L-phenylalanine <=> 4,5-seco-Dopa. 3,4-Dihydroxy-L-phenylalanine + Oxygen <=> 4,5-seco-Dopa (R08836, EC 1.13.11.-). Catalysed by 4,5-DOPA dioxygenase extradiol: ygiD (ECDH1ME8569_2935).
  D-Fructose 6-phosphate <=> D-Mannose 6-phosphate. D-Mannose 6-phosphate <=> D-Fructose 6-phosphate (R00772, EC 5.3.1.8). Catalysed by mannose-6-phosphate isomerase: manA (ECDH1ME8569_1556).
  D-Mannose 6-phosphate <=> D-Mannose 1-phosphate (R01818, EC 5.4.2.8). Catalysed by phosphomannomutase: cpsG (ECDH1ME8569_1985).
  D-Mannose 1-phosphate <=> GDP-mannose. GTP + D-Mannose 1-phosphate <=> Diphosphate + GDP-mannose (R00885, EC 2.7.7.13). Catalysed by mannose-1-phosphate guanylyltransferase: cpsB (ECDH1ME8569_1986).
  Anthraniloyl-CoA <=> 2-Methylquinolin-4-ol. Anthraniloyl-CoA + 2 Malonyl-CoA <=> 2-Methylquinolin-4-ol + 3 CO2 + 3 CoA (R12049, EC 2.3.1.-). Catalysed by acyl carrier protein: acpP (ECDH1ME8569_1029).
  Indoleglycerol phosphate <=> Indole. Indoleglycerol phosphate <=> Indole + D-Glyceraldehyde 3-phosphate (R02340, EC 4.2.1.20). Catalysed by tryptophan synthase alpha chain: trpA; tryptophan synthase beta chain: trpB.
  L-Methionine <=> S-Adenosyl-L-methionine. Orthophosphate + Diphosphate + S-Adenosyl-L-methionine <=> ATP + L-Methionine + H2O (R00177, EC 2.5.1.6). Catalysed by S-adenosylmethionine synthetase: metK (ECDH1ME8569_2842).
  Prephenate <=> L-Arogenate. Oxaloacetate + L-Arogenate <=> L-Aspartate + Prephenate (R01731, EC 2.6.1.57). Catalysed by aromatic-amino-acid transaminase: tyrB.
  L-Arogenate <=> L-Phenylalanine. L-Arogenate <=> L-Phenylalanine + H2O + CO2 (R00691, EC 4.2.1.51). Catalysed by chorismate mutase / prephenate dehydratase: pheA.
  L-Lysine <=> Cadaverine. L-Lysine <=> Cadaverine + CO2 (R00462, EC 4.1.1.18). Catalysed by lysine decarboxylase: ldcC (ECDH1ME8569_0179), cadA (ECDH1ME8569_3991).
  L-Glutamate + L-Cysteine => gamma-L-Glutamyl-L-cysteine. ATP + L-Glutamate + L-Cysteine <=> ADP + Orthophosphate + gamma-L-Glutamyl-L-cysteine (R00894, EC 6.3.2.2). Catalysed by glutamate---cysteine ligase: gshA (ECDH1ME8569_2603).
  trans,trans-Farnesyl diphosphate <=> di-trans,poly-cis-Undecaprenyl diphosphate. trans,trans-Farnesyl diphosphate + 8 Isopentenyl diphosphate <=> di-trans,poly-cis-Undecaprenyl diphosphate + 8 Diphosphate (R06447, EC 2.5.1.31). Catalysed by undecaprenyl diphosphate synthase: ispU (ECDH1ME8569_0167).
  trans,trans-Farnesyl diphosphate <=> all-trans-Octaprenyl diphosphate. trans,trans-Farnesyl diphosphate + 5 Isopentenyl diphosphate <=> all-trans-Octaprenyl diphosphate + 5 Diphosphate (R09248, EC 2.5.1.90). Catalysed by octaprenyl-diphosphate synthase: ispB (ECDH1ME8569_3076).
  Acyl-carrier protein + Malonyl-CoA <=> Malonyl-[acyl-carrier protein]. Malonyl-CoA + Acyl-carrier protein <=> CoA + Malonyl-[acyl-carrier protein] (R01626, EC 2.3.1.39). Catalysed by [acyl-carrier-protein] S-malonyltransferase: fabD (ECDH1ME8569_1027).
  Acetyl-CoA <=> Malonyl-CoA. ATP + Acetyl-CoA + HCO3- <=> ADP + Orthophosphate + Malonyl-CoA (R00742, EC 6.4.1.2). Catalysed by acetyl-CoA carboxylase, biotin carboxylase subunit: accC (ECDH1ME8569_3142); acetyl-CoA carboxylase carboxyl transferase subunit alpha: accA (ECDH1ME8569_0178); acetyl-CoA carboxylase carboxyl transferase subunit beta: accD (ECDH1ME8569_2254); acetyl-CoA carboxylase biotin carboxyl carrier protein: accB (ECDH1ME8569_3141).
  Acetate <=> Acetyl-CoA. ATP + Acetate + CoA <=> AMP + Diphosphate + Acetyl-CoA (R00235, EC 6.2.1.1). Catalysed by acetyl-CoA synthetase: acs (ECDH1ME8569_3927).
  Propanoyl-CoA + Acetyl-CoA <=> 2-Methylacetoacetyl-CoA. Propanoyl-CoA + Acetyl-CoA <=> CoA + 2-Methylacetoacetyl-CoA (R00927, EC 2.3.1.16). Catalysed by acetyl-CoA acyltransferase: fadI, fadA.
  cis-beta-D-Glucosyl-2-hydroxycinnamate <=> cis-2-Hydroxycinnamate. cis-beta-D-Glucosyl-2-hydroxycinnamate + H2O <=> cis-2-Hydroxycinnamate + D-Glucose (R04998, EC 3.2.1.21). Catalysed by beta-glucosidase: bglX (ECDH1ME8569_2068).
  Acetaldehyde <=> Acetate. Acetaldehyde + NADP+ + H2O <=> Acetate + NADPH + H+ (R00711, EC 1.2.1.-). Catalysed by aldehyde dehydrogenase: aldB (ECDH1ME8569_3470).
  Malonyl-CoA <=> Dodecanoyl-[acyl-carrier protein]. Malonyl-CoA + Acetyl-CoA <=> Dodecanoyl-[acyl-carrier protein] (R11671). Catalysed by 3-oxoacyl-[acyl-carrier protein] reductase: fabG (ECDH1ME8569_1028); enoyl-[acyl-carrier protein] reductase I: fabI (ECDH1ME8569_1230); [acyl-carrier-protein] S-malonyltransferase: fabD.
  L-Aspartate <=> Oxaloacetate. L-Aspartate + 2-Oxoglutarate <=> Oxaloacetate + L-Glutamate (R00355, EC 2.6.1.1). Catalysed by aspartate aminotransferase: aspC.
  Oxaloacetate <=> Phosphoenolpyruvate. ATP + Oxaloacetate <=> ADP + Phosphoenolpyruvate + CO2 (R00341, EC 4.1.1.49). Catalysed by phosphoenolpyruvate carboxykinase (ATP): pck (ECDH1ME8569_3282).
  Phosphoenolpyruvate + Glycerone <=> Pyruvate + Glycerone phosphate (R01012, EC 2.7.1.121). Catalysed by phosphoenolpyruvate---glycerone phosphotransferase subunit DhaK: dhaK (ECDH1ME8569_1139).
  Pyruvate <=> Phosphoenolpyruvate. ATP + Pyruvate + H2O <=> AMP + Phosphoenolpyruvate + Orthophosphate (R00199, EC 2.7.9.2). Catalysed by pyruvate, water dikinase: pps (ECDH1ME8569_1646).
  Pyruvate <=> Phosphoenolpyruvate. ATP + Pyruvate <=> ADP + Phosphoenolpyruvate (R00200, EC 2.7.1.40). Catalysed by pyruvate kinase: pykF (ECDH1ME8569_1620), pykA (ECDH1ME8569_1801).
  Pyruvate <=> Acetyl-CoA. Pyruvate + CoA + NAD+ <=> Acetyl-CoA + CO2 + NADH + H+ (R00209, EC 1.2.1.104). Catalysed by pyruvate dehydrogenase E1 component: aceE (ECDH1ME8569_0108); dihydrolipoyl dehydrogenase: lpd; pyruvate dehydrogenase E2 component (dihydrolipoyllysine-residue acetyltransferase): aceF (ECDH1ME8569_0109).
  Pyruvate <=> Acetyl-CoA. 2 Reduced ferredoxin + Acetyl-CoA + CO2 + 2 H+ <=> 2 Oxidized ferredoxin + Pyruvate + CoA (R01196, EC 1.2.7.1). Catalysed by pyruvate-ferredoxin/flavodoxin oxidoreductase: ydbK (ECDH1ME8569_1322).
  4-Coumarate <=> 4-Hydroxystyrene. 4-Coumarate <=> 4-Hydroxystyrene + CO2 (R02952, EC 4.1.1.102). Catalysed by flavin prenyltransferase: ubiX.
  Sinapyl alcohol <=> Syringyl lignin (R03919, EC 1.11.1.21). Catalysed by catalase-peroxidase: katG (ECDH1ME8569_3811).
  Dopamine <=> 3,4-Dihydroxyphenylacetaldehyde. Dopamine + H2O + Oxygen <=> 3,4-Dihydroxyphenylacetaldehyde + Ammonia + Hydrogen peroxide (R04300, EC 1.4.3.21). Catalysed by primary-amine oxidase: tynA (ECDH1ME8569_1331).
  L-Tyrosine <=> 3-(4-Hydroxyphenyl)pyruvate. L-Tyrosine + 2-Oxoglutarate <=> 3-(4-Hydroxyphenyl)pyruvate + L-Glutamate (R00734, EC 2.6.1.1, 2.6.1.57, 2.6.1.9). Catalysed by aspartate aminotransferase: aspC; histidinol-phosphate aminotransferase: hisC; aromatic-amino-acid transaminase: tyrB.
  Coniferyl alcohol <=> Guaiacyl lignin (R02596, EC 1.11.1.21). Catalysed by catalase-peroxidase: katG.
  4-Coumaryl alcohol <=> p-Hydroxyphenyl lignin (R04007, EC 1.11.1.21). Catalysed by catalase-peroxidase: katG.
  Dimethylallyl diphosphate <=> tRNA containing 6-isopentenyladenosine. Dimethylallyl diphosphate + tRNA adenine <=> Diphosphate + tRNA containing 6-isopentenyladenosine (R01122, EC 2.5.1.75). Catalysed by tRNA dimethylallyltransferase: miaA (ECDH1ME8569_4028).
  Dimethylallyl diphosphate <=> 1-Hydroxy-2-methyl-2-butenyl 4-diphosphate. Dimethylallyl diphosphate + 2 Oxidized ferredoxin + H2O <=> 1-Hydroxy-2-methyl-2-butenyl 4-diphosphate + 2 Reduced ferredoxin + 2 H+ (R08210, EC 1.17.7.4). Catalysed by 4-hydroxy-3-methylbut-2-en-1-yl diphosphate reductase: ispH.
  Menaquinone <=> Menaquinol. Menaquinone + H+ + NADH <=> Menaquinol + NAD+ (R02964, EC 1.6.5.2). Catalysed by NAD(P)H dehydrogenase (quinone): wrbA (ECDH1ME8569_0958); NAD(P)H dehydrogenase (quinone): ytfG (ECDH1ME8569_4068).
  Isochorismate <=> (2S,3S)-2,3-Dihydro-2,3-dihydroxybenzoate. Isochorismate + H2O <=> (2S,3S)-2,3-Dihydro-2,3-dihydroxybenzoate + Pyruvate (R03037, EC 3.3.2.1). Catalysed by bifunctional isochorismate lyase / aryl carrier protein: entB (ECDH1ME8569_0565).
  (2S,3S)-2,3-Dihydro-2,3-dihydroxybenzoate <=> 2,3-Dihydroxybenzoate. (2S,3S)-2,3-Dihydro-2,3-dihydroxybenzoate + NAD+ <=> 2,3-Dihydroxybenzoate + NADH + H+ (R01505, EC 1.3.1.28). Catalysed by 2,3-dihydro-2,3-dihydroxybenzoate dehydrogenase: entA (ECDH1ME8569_0566).
  2,3-Dihydroxybenzoate <=> Enterochelin. 6 ATP + 3 2,3-Dihydroxybenzoate + 3 L-Serine <=> Enterochelin + 6 AMP + 6 Diphosphate (R07644, EC 6.3.2.14). Catalysed by bifunctional isochorismate lyase / aryl carrier protein: entB; enterobactin synthetase component D / holo-[acyl-carrier protein] synthase: entD (ECDH1ME8569_0552); 2,3-dihydroxybenzoate---[aryl-carrier protein] ligase: entE (ECDH1ME8569_0564); L-serine---[L-seryl-carrier protein] ligase: entF (ECDH1ME8569_0556).
  Phylloquinol <=> Phylloquinone. Phylloquinone + NADH + H+ <=> Phylloquinol + NAD+ (R03816, EC 1.6.5.2). Catalysed by NAD(P)H dehydrogenase (quinone): wrbA; NAD(P)H dehydrogenase (quinone): ytfG.
  L-Valine <=> 3-Methyl-2-oxobutanoic acid. L-Valine + Pyruvate <=> 3-Methyl-2-oxobutanoic acid + L-Alanine (R01215, EC 2.6.1.66). Catalysed by valine--pyruvate aminotransferase: avtA (ECDH1ME8569_3453); alanine-synthesizing transaminase: yfbQ (ECDH1ME8569_2227).
  2-Oxoglutarate <=> Succinyl-CoA. 2-Oxoglutarate + CoA + NAD+ <=> Succinyl-CoA + CO2 + NADH + H+ (R08549, EC 1.2.1.105). Catalysed by 2-oxoglutarate dehydrogenase E1 component: sucA (ECDH1ME8569_0684); dihydrolipoyl dehydrogenase: lpd; 2-oxoglutarate dehydrogenase E2 component (dihydrolipoamide succinyltransferase): sucB (ECDH1ME8569_0685).
  L-Glutamate <=> 2-Oxoglutarate. 2 L-Glutamate + NADP+ <=> L-Glutamine + 2-Oxoglutarate + NADPH + H+ (R00114, EC 1.4.1.13). Catalysed by glutamate synthase (NADPH) large chain: gltB (ECDH1ME8569_3101); glutamate synthase (NADPH) small chain: gltD (ECDH1ME8569_3102).
  L-Glutamate <=> L-Glutamyl 5-phosphate. ATP + L-Glutamate <=> ADP + L-Glutamyl 5-phosphate (R00239, EC 2.7.2.11). Catalysed by glutamate 5-kinase: proB (ECDH1ME8569_0230).
  L-Glutamate <=> N-Acetyl-L-glutamate. Acetyl-CoA + L-Glutamate <=> CoA + N-Acetyl-L-glutamate (R00259, EC 2.3.1.1). Catalysed by amino-acid N-acetyltransferase: argA (ECDH1ME8569_2725).
  N-Acetyl-L-glutamate <=> N-Acetyl-L-glutamate 5-phosphate. ATP + N-Acetyl-L-glutamate <=> ADP + N-Acetyl-L-glutamate 5-phosphate (R02649, EC 2.7.2.8). Catalysed by acetylglutamate kinase: argB (ECDH1ME8569_3827).
  Uroporphyrinogen I <=> Coproporphyrinogen I. Uroporphyrinogen I <=> Coproporphyrinogen I + 4 CO2 (R04972, EC 4.1.1.37). Catalysed by uroporphyrinogen decarboxylase: hemE.
  Heme <=> Heme O. Heme + H2O + trans,trans-Farnesyl diphosphate <=> Heme O + Diphosphate (R07411, EC 2.5.1.141). Catalysed by heme o synthase: cyoE (ECDH1ME8569_0413).
  3-Phospho-D-glycerate <=> 3-Phospho-D-glyceroyl phosphate. ATP + 3-Phospho-D-glycerate <=> ADP + 3-Phospho-D-glyceroyl phosphate (R01512, EC 2.7.2.3). Catalysed by phosphoglycerate kinase: pgk (ECDH1ME8569_2827).
  3-Phospho-D-glycerate <=> 3-Phosphonooxypyruvate. 3-Phospho-D-glycerate + NAD+ <=> 3-Phosphonooxypyruvate + NADH + H+ (R01513, EC 1.1.1.95). Catalysed by D-3-phosphoglycerate dehydrogenase / 2-oxoglutarate reductase: serA (ECDH1ME8569_2814).
  L-Serine <=> Pyruvate. L-Serine <=> Pyruvate + Ammonia (R00220, EC 4.3.1.17, 4.3.1.19). Catalysed by L-serine dehydratase: sdaA (ECDH1ME8569_1759), sdaB (ECDH1ME8569_2707), tdcG (ECDH1ME8569_3005); threonine dehydratase: tdcB (ECDH1ME8569_3010), ilvA (ECDH1ME8569_3653).
  L-Serine <=> O-Phospho-L-serine. O-Phospho-L-serine + H2O <=> L-Serine + Orthophosphate (R00582, EC 3.1.3.3). Catalysed by phosphoserine phosphatase: serB (ECDH1ME8569_4244).
  O-Phospho-L-serine <=> 3-Phosphonooxypyruvate. O-Phospho-L-serine + 2-Oxoglutarate <=> 3-Phosphonooxypyruvate + L-Glutamate (R04173, EC 2.6.1.52). Catalysed by phosphoserine aminotransferase: serC (ECDH1ME8569_0858).
  L-Cystathionine <=> L-Homocysteine. L-Cystathionine + H2O <=> L-Homocysteine + Ammonia + Pyruvate (R01286, EC 4.4.1.13). Catalysed by cysteine-S-conjugate beta-lyase: metC (ECDH1ME8569_2906); cysteine-S-conjugate beta-lyase: malY (ECDH1ME8569_1565).
  L-Homocysteine <=> L-Methionine. 5-Methyltetrahydrofolate + L-Homocysteine <=> Tetrahydrofolate + L-Methionine (R00946, EC 2.1.1.13). Catalysed by 5-methyltetrahydrofolate--homocysteine methyltransferase: metH (ECDH1ME8569_3875).
  2-(2'-Methylthio)ethylmalic acid <=> 3-(2'-Methylthio)ethylmalic acid (R08620, EC 4.2.1.170). Catalysed by 3-isopropylmalate/(R)-2-methylmalate dehydratase large subunit: leuC.
  2-Oxo-5-methylthiopentanoic acid <=> Homomethionine. 2-Oxo-5-methylthiopentanoic acid + L-Amino acid <=> Homomethionine + 2-Oxo acid (R08622, EC 2.6.1.-). Catalysed by branched-chain amino acid aminotransferase: ilvE.
  L-Homocysteine <=> L-Methionine. 5-Methyltetrahydropteroyltri-L-glutamate + L-Homocysteine <=> Tetrahydropteroyltri-L-glutamate + L-Methionine (R04405, EC 2.1.1.14). Catalysed by 5-methyltetrahydropteroyltriglutamate--homocysteine methyltransferase: metE (ECDH1ME8569_3708).
  L-Homocysteine <=> L-Methionine. S-Methyl-L-methionine + L-Homocysteine <=> 2 L-Methionine (R11063, EC 2.1.1.10). Catalysed by homocysteine S-methyltransferase: mmuM (ECDH1ME8569_0249).
  D-Glycerate <=> 2-Phospho-D-glycerate. D-Glycerate + ATP <=> 2-Phospho-D-glycerate + ADP (R08572, EC 2.7.1.165). Catalysed by glycerate 2-kinase: glxK (ECDH1ME8569_0498), garK (ECDH1ME8569_3015).
  2-Phospho-D-glycerate <=> Phosphoenolpyruvate. 2-Phospho-D-glycerate <=> Phosphoenolpyruvate + H2O (R00658, EC 4.2.1.11). Catalysed by enolase 1/2/3: eno (ECDH1ME8569_2689).
  2-Phospho-D-glycerate <=> 3-Phospho-D-glycerate (R01518, EC 5.4.2.11, 5.4.2.12). Catalysed by 2,3-bisphosphoglycerate-dependent phosphoglycerate mutase: gpmA (ECDH1ME8569_0708); 2,3-bisphosphoglycerate-independent phosphoglycerate mutase: gpmI (ECDH1ME8569_3497); 2,3-bisphosphoglycerate-dependent phosphoglycerate mutase: ytjC (ECDH1ME8569_4252).
  Ammonia <=> Carbamoyl phosphate. ATP + Ammonia + HCO3- <=> ADP + Carbamoyl phosphate + H2O (R00150, EC 2.7.2.2). Catalysed by carbamate kinase: yahI (ECDH1ME8569_0311), ybcF (ECDH1ME8569_0506), yqeA (ECDH1ME8569_2777).
  Ammonia <=> L-Glutamine. L-Glutamine + H2O <=> L-Glutamate + Ammonia (R00256, EC 3.5.1.2, 6.3.5.5). Catalysed by glutaminase: ybaS (ECDH1ME8569_0469), yneH (ECDH1ME8569_1467); carbamoyl-phosphate synthase large subunit: carB; carbamoyl-phosphate synthase small subunit: carA.
  L-Proline <=> (S)-1-Pyrroline-5-carboxylate. L-Proline + NAD+ <=> (S)-1-Pyrroline-5-carboxylate + NADH + H+ (R01248, EC 1.5.1.2). Catalysed by pyrroline-5-carboxylate reductase: proC (ECDH1ME8569_0372).
  L-Proline <=> (S)-1-Pyrroline-5-carboxylate. L-Proline + NADP+ <=> (S)-1-Pyrroline-5-carboxylate + NADPH + H+ (R01251, EC 1.5.1.2). Catalysed by pyrroline-5-carboxylate reductase: proC.
  L-Proline <=> (S)-1-Pyrroline-5-carboxylate. L-Proline + Quinone <=> (S)-1-Pyrroline-5-carboxylate + Hydroquinone (R01253, EC 1.5.5.2). Catalysed by RHH-type transcriptional regulator, proline utilization regulon repressor / proline dehydrogenase / delta 1-pyrroline-5-carboxylate dehydrogenase: putA (ECDH1ME8569_0968).
  ATP + Glycerol <=> ADP + sn-Glycerol 3-phosphate (R00847, EC 2.7.1.30). Catalysed by glycerol kinase: glpK (ECDH1ME8569_3795).
  Links Glycerol and Glycerone. Glycerol + NAD+ <=> Glycerone + NADH + H+ (R01034, EC 1.1.1.6). Catalysed by glycerol dehydrogenase: gldA (ECDH1ME8569_3814).
  Phosphatidate <=> CDP-diacylglycerol. CDP-diacylglycerol + H2O <=> CMP + Phosphatidate (R01797, EC 3.6.1.26). Catalysed by CDP-diacylglycerol pyrophosphatase: cdh (ECDH1ME8569_3787).
  CDP-diacylglycerol <=> Phosphatidylserine. CDP-diacylglycerol + L-Serine <=> CMP + Phosphatidylserine (R01800, EC 2.7.8.8). Catalysed by CDP-diacylglycerol---serine O-phosphatidyltransferase: pssA (ECDH1ME8569_2512).
  Phosphatidylserine <=> Phosphatidylethanolamine. Phosphatidylserine <=> Phosphatidylethanolamine + CO2 (R02055, EC 4.1.1.65). Catalysed by phosphatidylserine decarboxylase: psd (ECDH1ME8569_4020).
  Phosphatidate <=> CDP-diacylglycerol. CTP + Phosphatidate <=> Diphosphate + CDP-diacylglycerol (R01799, EC 2.7.7.41). Catalysed by phosphatidate cytidylyltransferase: cdsA (ECDH1ME8569_0168), ynbB (ECDH1ME8569_1352).
  Phosphatidate <=> 1-Acyl-sn-glycerol 3-phosphate. Phosphatidate + CoA <=> 1-Acyl-sn-glycerol 3-phosphate + Acyl-CoA (R02241, EC 2.3.1.51). Catalysed by 1-acyl-sn-glycerol-3-phosphate acyltransferase: plsC (ECDH1ME8569_2914).
  1,2-Diacyl-sn-glycerol <=> Phosphatidate. ATP + 1,2-Diacyl-sn-glycerol <=> ADP + Phosphatidate (R02240, EC 2.7.1.107). Catalysed by diacylglycerol kinase (ATP): dgkA (ECDH1ME8569_3899).
  Phosphatidylcholine <=> (9Z,12Z,15Z)-Octadecatrienoic acid. Phosphatidylcholine + H2O <=> 1-Acyl-sn-glycero-3-phosphocholine + (9Z,12Z,15Z)-Octadecatrienoic acid (R07859, EC 3.1.1.4). Catalysed by phospholipase A1/A2: pldA (ECDH1ME8569_3700).
  Phosphatidylcholine <=> (9Z,12Z,15Z)-Octadecatrienoic acid. Phosphatidylcholine + H2O <=> 2-Acyl-sn-glycero-3-phosphocholine + (9Z,12Z,15Z)-Octadecatrienoic acid (R07860, EC 3.1.1.32). Catalysed by phospholipase A1/A2: pldA.
  ADP <=> ATP. ATP + NDP <=> ADP + Nucleoside triphosphate (R00331, EC 2.7.4.6). Catalysed by nucleoside-diphosphate kinase: ndk (ECDH1ME8569_2445).
  L-Glutamate 5-semialdehyde <=> L-Glutamyl 5-phosphate. L-Glutamate 5-semialdehyde + Orthophosphate + NADP+ <=> L-Glutamyl 5-phosphate + NADPH + H+ (R03313, EC 1.2.1.41). Catalysed by glutamate-5-semialdehyde dehydrogenase: proA (ECDH1ME8569_0231).
  N-Acetyl-L-glutamate 5-semialdehyde <=> N-Acetyl-L-glutamate 5-phosphate. N-Acetyl-L-glutamate 5-semialdehyde + Orthophosphate + NADP+ <=> N-Acetyl-L-glutamate 5-phosphate + NADPH + H+ (R03443, EC 1.2.1.38). Catalysed by N-acetyl-gamma-glutamyl-phosphate reductase: argC (ECDH1ME8569_3826).
  L-Ornithine <=> Putrescine. L-Ornithine <=> Putrescine + CO2 (R00670, EC 4.1.1.17). Catalysed by ornithine decarboxylase: speF (ECDH1ME8569_0651), speC (ECDH1ME8569_2865).
